29394.0 (lanl/friendlyNets): ubiquinol-8 biosynthesis (eukaryotic)
Organism: Dolosigranulum pigrum
3 reactions.
The model file names no subsystems; reactions are grouped by the subsystem or pathway that their identifiers have in BiGG, VMH, KEGG or MetaCyc, so a group may be only a fragment of its pathway.

1. RXN-9277, EC 1.14.13.-
   NADPH + O2 + H+ + 3-Octaprenyl-4-hydroxybenzoate → 3,4-dihydroxy-5-all-trans-octaprenylbenzoate + H2O + NADP  (cytosol)

2. 3-octaprenyl-4,5-dihydroxybenzoate methyltransferase, EC 2.1.1.114
   S-Adenosyl-L-methionine + 3,4-dihydroxy-5-all-trans-octaprenylbenzoate → S-Adenosyl-homocysteine + H+ + 3-(3,7,11,15,19,23-octamethyltetracosa-2,6,10,14,18,22-hexaenyl) -4-hydroxy-5-methoxy-benzoic acid  (cytosol)

3. RXN-9283, EC 4.1.1.-
   3-(3,7,11,15,19,23-octamethyltetracosa-2,6,10,14,18,22-hexaenyl) -4-hydroxy-5-methoxy-benzoic acid + H+ → CO2 + 2-Octaprenyl-6-methoxyphenol  (cytosol)